Pathway: Metabolic pathways - Rhodococcus opacus B4 (part 3 of 12)
KEGG pathway rop01100
Organism: Rhodococcus opacus B4 (Prokaryotes > Bacteria > Actinomycetota > Rhodococcus)
Derived from the reference map by orthology, which does not show that the pathway is active here.

Gluconeogenesis, oxaloacetate => fructose-6P (module M00003, complete in this genome):
6) D-Glyceraldehyde 3-phosphate <=> Glycerone phosphate. Reaction R01015 (tpiA), as in step 5 of module M00001.
7) Glycerone phosphate + D-Glyceraldehyde 3-phosphate <=> D-Fructose 1,6-bisphosphate. Reaction R01068 (ROP_29620, fbaA), as in step 4 of module M00001.
8) D-Fructose 1,6-bisphosphate <=> D-Fructose 6-phosphate. D-Fructose 1,6-bisphosphate + H2O <=> D-Fructose 6-phosphate + Orthophosphate (R00762, EC 3.1.3.11). Catalysed by fructose-1,6-bisphosphatase II: fbp (ROP_59270).

Heme biosynthesis, bacteria, glutamyl-tRNA => coproporphyrin III => heme (module M00926, complete in this genome):
1) L-Glutamyl-tRNA(Glu) <=> (S)-4-Amino-5-oxopentanoate. L-Glutamyl-tRNA(Glu) + NADPH + H+ <=> (S)-4-Amino-5-oxopentanoate + tRNA(Glu) + NADP+ (R04109, EC 1.2.1.70). Catalysed by glutamyl-tRNA reductase: hemA (ROP_17250).
2) (S)-4-Amino-5-oxopentanoate <=> 5-Aminolevulinate. 5-Aminolevulinate <=> (S)-4-Amino-5-oxopentanoate (R02272, EC 5.4.3.8). Catalysed by glutamate-1-semialdehyde 2,1-aminomutase: hemL (ROP_17110), ROP_30210, ROP_57920.
3) 5-Aminolevulinate <=> Porphobilinogen. 2 5-Aminolevulinate <=> Porphobilinogen + 2 H2O (R00036, EC 4.2.1.24). Catalysed by porphobilinogen synthase: hemB (ROP_17220).
4) Porphobilinogen <=> Hydroxymethylbilane. 4 Porphobilinogen + H2O <=> Hydroxymethylbilane + 4 Ammonia (R00084, EC 2.5.1.61). Catalysed by hydroxymethylbilane synthase: hemC (ROP_17240).
5) Hydroxymethylbilane <=> Uroporphyrinogen III. Hydroxymethylbilane <=> Uroporphyrinogen III + H2O (R03165, EC 4.2.1.75). Catalysed by uroporphyrinogen-III synthase: ROP_60010, ROP_64290; uroporphyrinogen III methyltransferase / synthase: cysGA_hemD.
6) Uroporphyrinogen III <=> Coproporphyrinogen III. Uroporphyrinogen III <=> Coproporphyrinogen III + 4 CO2 (R03197, EC 4.1.1.37). Catalysed by uroporphyrinogen decarboxylase: hemE (ROP_68430).
7) Coproporphyrinogen III <=> Coproporphyrin III. Coproporphyrinogen III + 3 Oxygen <=> Coproporphyrin III + 3 Hydrogen peroxide (R04178, EC 1.3.3.15). Catalysed by protoporphyrinogen/coproporphyrinogen III oxidase: hemG (ROP_68440).
8) Coproporphyrin III <=> Fe-coproporphyrin III. Fe-coproporphyrin III + 2 H+ <=> Coproporphyrin III + Fe2+ (R11329, EC 4.99.1.9). Catalysed by protoporphyrin/coproporphyrin ferrochelatase: hemH (ROP_70030).
9) Fe-coproporphyrin III <=> Heme. Fe-coproporphyrin III + 2 Hydrogen peroxide <=> Heme + 2 CO2 + 4 H2O (R11522, EC 1.3.98.5). Catalysed by hydrogen peroxide-dependent heme synthase: ROP_68450.

Deoxyribonucleotide biosynthesis, ADP/GDP/CDP/UDP => dATP/dGTP/dCTP/dUTP (module M00053, complete in this genome):
1) ADP <=> dADP. dADP + Thioredoxin disulfide + H2O <=> Thioredoxin + ADP (R02017, EC 1.17.4.1). Catalysed by ribonucleoside-diphosphate reductase alpha chain: nrdE (ROP_64940); ribonucleoside-diphosphate reductase beta chain: ROP_62760, nrdF (ROP_64950), ROP_pROB01-04060.
2) dADP <=> dATP. ATP + dADP <=> ADP + dATP (R01137, EC 2.7.4.6). Catalysed by nucleoside-diphosphate kinase: ndk (ROP_10370).
3) New starting compound: GDP <=> dGDP. dGDP + Thioredoxin disulfide + H2O <=> GDP + Thioredoxin (R02019, EC 1.17.4.1). Catalysed by ribonucleoside-diphosphate reductase alpha chain: nrdE; ribonucleoside-diphosphate reductase beta chain: ROP_62760, nrdF, ROP_pROB01-04060.
4) dGDP <=> dGTP. ATP + dGDP <=> ADP + dGTP (R01857, EC 2.7.4.6). Catalysed by nucleoside-diphosphate kinase: ndk.
5) New starting compound: CDP <=> dCDP. dCDP + Thioredoxin disulfide + H2O <=> Thioredoxin + CDP (R02024, EC 1.17.4.1). Catalysed by ribonucleoside-diphosphate reductase alpha chain: nrdE; ribonucleoside-diphosphate reductase beta chain: ROP_62760, nrdF, ROP_pROB01-04060.
6) dCDP <=> dCTP. ATP + dCDP <=> ADP + dCTP (R02326, EC 2.7.4.6). Catalysed by nucleoside-diphosphate kinase: ndk.
7) New starting compound: UDP <=> dUDP. dUDP + Thioredoxin disulfide + H2O <=> Thioredoxin + UDP (R02018, EC 1.17.4.1). Catalysed by ribonucleoside-diphosphate reductase alpha chain: nrdE; ribonucleoside-diphosphate reductase beta chain: ROP_62760, nrdF, ROP_pROB01-04060.
8) dUDP <=> dUTP. ATP + dUDP <=> ADP + dUTP (R02331, EC 2.7.4.6). Catalysed by nucleoside-diphosphate kinase: ndk.

Benzoate degradation, benzoate => catechol / methylbenzoate => methylcatechol (module M00551, complete in this genome):
1) Benzoate <=> (1R,6S)-1,6-Dihydroxycyclohexa-2,4-diene-1-carboxylate. Benzoate + NADH + H+ + Oxygen <=> (1R,6S)-1,6-Dihydroxycyclohexa-2,4-diene-1-carboxylate + NAD+ (R05621, EC 1.14.12.10). Catalysed by benzoate/toluate 1,2-dioxygenase subunit alpha: benA (ROP_20980); benzoate/toluate 1,2-dioxygenase subunit beta: benB (ROP_20990); benzoate/toluate 1,2-dioxygenase reductase component: benC (ROP_21000).
2) (1R,6S)-1,6-Dihydroxycyclohexa-2,4-diene-1-carboxylate <=> Catechol. (1R,6S)-1,6-Dihydroxycyclohexa-2,4-diene-1-carboxylate + NAD+ <=> Catechol + NADH + CO2 + H+ (R00813, EC 1.3.1.25). Catalysed by dihydroxycyclohexadiene carboxylate dehydrogenase: benD (ROP_21010).
3) New starting compound: Toluate <=> cis-1,2-Dihydroxy-4-methylcyclohexa-3,5-diene-1-carboxylate. Toluate + Oxygen + NADH + H+ <=> cis-1,2-Dihydroxy-4-methylcyclohexa-3,5-diene-1-carboxylate + NAD+ (R05290, EC 1.14.12.-). Catalysed by benzoate/toluate 1,2-dioxygenase subunit alpha: benA; benzoate/toluate 1,2-dioxygenase subunit beta: benB; benzoate/toluate 1,2-dioxygenase reductase component: benC.
4) cis-1,2-Dihydroxy-4-methylcyclohexa-3,5-diene-1-carboxylate <=> 4-Methylcatechol. cis-1,2-Dihydroxy-4-methylcyclohexa-3,5-diene-1-carboxylate + NAD+ <=> 4-Methylcatechol + CO2 + NADH + H+ (R05292, EC 1.3.1.67). Catalysed by dihydroxycyclohexadiene carboxylate dehydrogenase: benD.
5) New starting compound: o-Toluate <=> 1,2-Dihydroxy-6-methylcyclohexa-3,5-dienecarboxylate. o-Toluate + Oxygen + NADH + H+ <=> 1,2-Dihydroxy-6-methylcyclohexa-3,5-dienecarboxylate + NAD+ (R05428, EC 1.14.12.-). Catalysed by benzoate/toluate 1,2-dioxygenase subunit alpha: benA; benzoate/toluate 1,2-dioxygenase subunit beta: benB; benzoate/toluate 1,2-dioxygenase reductase component: benC.
6) 1,2-Dihydroxy-6-methylcyclohexa-3,5-dienecarboxylate <=> 2,3-Dihydroxytoluene. 1,2-Dihydroxy-6-methylcyclohexa-3,5-dienecarboxylate + NAD+ <=> 2,3-Dihydroxytoluene + NADH + CO2 + H+ (R05314, EC 1.3.1.68). Catalysed by dihydroxycyclohexadiene carboxylate dehydrogenase: benD.
7) New starting compound: m-Methylbenzoate <=> 1,6-Dihydroxy-5-methylcyclohexa-2,4-dienecarboxylate. m-Methylbenzoate + NADH + Oxygen + H+ <=> 1,6-Dihydroxy-5-methylcyclohexa-2,4-dienecarboxylate + NAD+ (R05665, EC 1.14.12.-). Catalysed by benzoate/toluate 1,2-dioxygenase subunit alpha: benA; benzoate/toluate 1,2-dioxygenase subunit beta: benB; benzoate/toluate 1,2-dioxygenase reductase component: benC.
8) 1,6-Dihydroxy-5-methylcyclohexa-2,4-dienecarboxylate <=> 2,3-Dihydroxytoluene. 1,6-Dihydroxy-5-methylcyclohexa-2,4-dienecarboxylate + NAD+ <=> 2,3-Dihydroxytoluene + CO2 + NADH + H+ (R05309, EC 1.3.1.-). Catalysed by dihydroxycyclohexadiene carboxylate dehydrogenase: benD.

Siroheme biosynthesis, glutamyl-tRNA => siroheme (module M00846, complete in this genome):
1) L-Glutamyl-tRNA(Glu) <=> (S)-4-Amino-5-oxopentanoate. Reaction R04109 (hemA), as in step 1 of module M00926.
2) (S)-4-Amino-5-oxopentanoate <=> 5-Aminolevulinate. Reaction R02272 (hemL, ROP_30210, ROP_57920), as in step 2 of module M00926.
3) 5-Aminolevulinate <=> Porphobilinogen. Reaction R00036 (hemB), as in step 3 of module M00926.
4) Porphobilinogen <=> Hydroxymethylbilane. Reaction R00084 (hemC), as in step 4 of module M00926.
5) Hydroxymethylbilane <=> Uroporphyrinogen III. Reaction R03165 (ROP_60010, ROP_64290, cysGA_hemD), as in step 5 of module M00926.
6) Uroporphyrinogen III <=> Precorrin 2. Reaction R03194 (cysG, cysGA_hemD), as in step 1 of module M00925.
7) Precorrin 2 <=> Sirohydrochlorin. Precorrin 2 + NAD+ <=> Sirohydrochlorin + NADH + H+ (R03947, EC 1.3.1.76). Catalysed by uroporphyrin-III C-methyltransferase / precorrin-2 dehydrogenase / sirohydrochlorin ferrochelatase: cysG.
8) Sirohydrochlorin <=> Siroheme. Siroheme + 2 H+ <=> Fe2+ + Sirohydrochlorin (R02864, EC 4.99.1.4). Catalysed by uroporphyrin-III C-methyltransferase / precorrin-2 dehydrogenase / sirohydrochlorin ferrochelatase: cysG.

Methylcitrate cycle (module M00982, complete in this genome):
1) Oxaloacetate + Propanoyl-CoA <=> 2-Methylcitrate. 2-Methylcitrate + CoA <=> Propanoyl-CoA + Oxaloacetate + H2O (R00931, EC 2.3.3.5). Catalysed by 2-methylcitrate synthase: prpC.
2) 2-Methylcitrate <=> 2-Methyl-trans-aconitate. Reaction R11263. No gene is listed for this step.
3) 2-Methyl-trans-aconitate <=> (Z)-But-2-ene-1,2,3-tricarboxylate. Reaction R11264. No gene is listed for this step.
  Alternative to steps 2-3: 2-Methylcitrate <=> (Z)-But-2-ene-1,2,3-tricarboxylate. 2-Methylcitrate <=> (Z)-But-2-ene-1,2,3-tricarboxylate + H2O (R04424, EC 4.2.1.79). Catalysed by 2-methylcitrate dehydratase: prpD (ROP_30470).
4) (Z)-But-2-ene-1,2,3-tricarboxylate <=> (2S,3R)-3-Hydroxybutane-1,2,3-tricarboxylate. (2S,3R)-3-Hydroxybutane-1,2,3-tricarboxylate <=> (Z)-But-2-ene-1,2,3-tricarboxylate + H2O (R04425, EC 4.2.1.99). Catalysed by aconitate hydratase A / 2-methylisocitrate dehydratase: acn.
5) (2S,3R)-3-Hydroxybutane-1,2,3-tricarboxylate <=> Succinate. (2S,3R)-3-Hydroxybutane-1,2,3-tricarboxylate <=> Pyruvate + Succinate (R00409, EC 4.1.3.30). Catalysed by isocitrate/methylisocitrate lyase: aceA (ROP_18410); methylisocitrate lyase: prpB (ROP_30460).
6) Succinate <=> Fumarate. Reaction R02164 (ROP_07760, sdhA, sdhB, ROP_07750, sdhC, sdhD), as in step 8 of module M00009.
7) Fumarate <=> (S)-Malate. Reaction R01082 (ROP_59610, fumC), as in step 9 of module M00009.
8) (S)-Malate <=> Oxaloacetate. Reaction R00342 (mdh), as in step 10 of module M00009. Alternatively: Reaction R00361 (mqo), as in step 10 of module M00009.

Shikimate pathway, phosphoenolpyruvate + erythrose-4P => chorismate (module M00022, complete in this genome):
1) Phosphoenolpyruvate + D-Erythrose 4-phosphate <=> 2-Dehydro-3-deoxy-D-arabino-heptonate 7-phosphate. Phosphoenolpyruvate + D-Erythrose 4-phosphate + H2O <=> 2-Dehydro-3-deoxy-D-arabino-heptonate 7-phosphate + Orthophosphate (R01826, EC 2.5.1.54). Catalysed by 3-deoxy-7-phosphoheptulonate synthase: ROP_08400, ROP_49980.
2) 2-Dehydro-3-deoxy-D-arabino-heptonate 7-phosphate <=> 3-Dehydroquinate. 2-Dehydro-3-deoxy-D-arabino-heptonate 7-phosphate <=> 3-Dehydroquinate + Orthophosphate (R03083, EC 4.2.3.4). Catalysed by 3-dehydroquinate synthase: aroB (ROP_69230).
3) 3-Dehydroquinate <=> 3-Dehydroshikimate. 3-Dehydroquinate <=> 3-Dehydroshikimate + H2O (R03084, EC 4.2.1.10). Catalysed by 3-dehydroquinate dehydratase II: aroQ (ROP_10850).
4) 3-Dehydroshikimate <=> Shikimate. Shikimate + NADP+ <=> 3-Dehydroshikimate + NADPH + H+ (R02413, EC 1.1.1.25). Catalysed by shikimate dehydrogenase: ROP_12660.
5) Shikimate <=> Shikimate 3-phosphate. ATP + Shikimate <=> ADP + Shikimate 3-phosphate (R02412, EC 2.7.1.71). Catalysed by shikimate kinase: aroK (ROP_69220).
6) Shikimate 3-phosphate <=> 5-O-(1-Carboxyvinyl)-3-phosphoshikimate. Phosphoenolpyruvate + Shikimate 3-phosphate <=> Orthophosphate + 5-O-(1-Carboxyvinyl)-3-phosphoshikimate (R03460, EC 2.5.1.19). Catalysed by 3-phosphoshikimate 1-carboxyvinyltransferase: aroA (ROP_63990).
7) 5-O-(1-Carboxyvinyl)-3-phosphoshikimate <=> Chorismate. 5-O-(1-Carboxyvinyl)-3-phosphoshikimate <=> Chorismate + Orthophosphate (R01714, EC 4.2.3.5). Catalysed by chorismate synthase: aroC (ROP_69210).

Trans-cinnamate degradation, trans-cinnamate => acetyl-CoA (module M00545, complete in this genome):
1) trans-Cinnamate <=> cis-3-(3-Carboxyethenyl)-3,5-cyclohexadiene-1,2-diol. trans-Cinnamate + Oxygen + NADH + H+ <=> cis-3-(3-Carboxyethenyl)-3,5-cyclohexadiene-1,2-diol + NAD+ (R06783, EC 1.14.12.19). Catalysed by 3-phenylpropionate/trans-cinnamate dioxygenase ferredoxin reductase component: ROP_00740, ROP_10950, ROP_14900, rubB (ROP_22600), ROP_33130, ROP_42790, ROP_45680, thcD (ROP_53800), ROP_70800, rubB (ROP_pROB01-04380); 3-phenylpropionate/trans-cinnamate dioxygenase ferredoxin component: ROP_42810, ROP_70810.
2) cis-3-(3-Carboxyethenyl)-3,5-cyclohexadiene-1,2-diol <=> trans-2,3-Dihydroxycinnamate. Reaction R06785. No gene is listed for this step.
3) From the substrate of step 1: trans-Cinnamate <=> trans-3-Hydroxycinnamate. Reaction R06781. No gene is listed for this step.
4) trans-3-Hydroxycinnamate <=> trans-2,3-Dihydroxycinnamate. trans-3-Hydroxycinnamate + Oxygen + NADH + H+ <=> trans-2,3-Dihydroxycinnamate + H2O + NAD+ (R06787, EC 1.14.13.127). Catalysed by 3-(3-hydroxy-phenyl)propionate hydroxylase: ROP_15300, ROP_33340, ROP_70970.
5) trans-2,3-Dihydroxycinnamate <=> 2-Hydroxy-6-ketononatrienedioate. trans-2,3-Dihydroxycinnamate + Oxygen <=> 2-Hydroxy-6-ketononatrienedioate (R06788, EC 1.13.11.16). Catalysed by 2,3-dihydroxyphenylpropionate 1,2-dioxygenase: ROP_70940, nimB (ROP_pROB02-01950).
6) 2-Hydroxy-6-ketononatrienedioate <=> 2-Hydroxy-2,4-pentadienoate. 2-Hydroxy-6-ketononatrienedioate + H2O <=> 2-Hydroxy-2,4-pentadienoate + Fumarate (R06789, EC 3.7.1.14). Catalysed by 2-hydroxy-6-oxonona-2,4-dienedioate hydrolase: cmtE (ROP_46390), ROP_pROB02-01910.
7) 2-Hydroxy-2,4-pentadienoate <=> 4-Hydroxy-2-oxopentanoate. Reaction R02601 (ROP_33770, cmtF, ROP_37500, ROP_44480, ROP_54180, ROP_58600, ROP_pROB02-02260), as in step 5 of module M00569.
8) 4-Hydroxy-2-oxopentanoate <=> Acetaldehyde. Reaction R00750 (cmtG, ROP_37360, ROP_44500, ROP_54050, ROP_58620, ROP_pROB02-02240), as in step 6 of module M00569.
9) Acetaldehyde <=> Acetyl-CoA. Reaction R00228 (cmtH, ROP_37350, ROP_44490, ROP_54060, ROP_58610, ROP_pROB02-02250), as in step 7 of module M00569.

Pyrimidine deoxyribonucleotide biosynthesis, UDP => dTTP (module M00938, complete in this genome):
1) UDP <=> dUDP. Reaction R02018 (nrdE, ROP_62760, nrdF, ROP_pROB01-04060), as in step 7 of module M00053.
2) dUDP <=> dUTP. Reaction R02331 (ndk), as in step 8 of module M00053.
3) dUTP <=> dUMP. dUTP + H2O <=> dUMP + Diphosphate (R02100, EC 3.6.1.23). Catalysed by dUTP diphosphatase: dut (ROP_68140).
4) dUMP <=> dTMP. dUMP + 5,10-Methylenetetrahydrofolate <=> Dihydrofolate + dTMP (R02101, EC 2.1.1.45). Catalysed by thymidylate synthase: thyA (ROP_19620). Alternatively: 5,10-Methylenetetrahydrofolate + dUMP + NADPH + H+ <=> Tetrahydrofolate + dTMP + NADP+ (R06613, EC 2.1.1.148). Catalysed by thymidylate synthase (FAD): thyX (ROP_67320).
5) dTMP <=> dTDP. ATP + dTMP <=> ADP + dTDP (R02094, EC 2.7.4.9). Catalysed by dTMP kinase: tmk (ROP_63840).
6) dTDP <=> dTTP. ATP + dTDP <=> ADP + dTTP (R02093, EC 2.7.4.6). Catalysed by nucleoside-diphosphate kinase: ndk.

UDP-MurNAc biosynthesis, Fru-6P => UDP-MurNAc (module M00995, complete in this genome):
1) D-Fructose 6-phosphate <=> D-Glucosamine 6-phosphate. L-Glutamine + D-Fructose 6-phosphate <=> L-Glutamate + D-Glucosamine 6-phosphate (R00768, EC 2.6.1.16). Catalysed by glutamine---fructose-6-phosphate transaminase (isomerizing): glmS (ROP_62370).
2) D-Glucosamine 6-phosphate <=> alpha-D-Glucosamine 1-phosphate. alpha-D-Glucosamine 1-phosphate <=> D-Glucosamine 6-phosphate (R02060, EC 5.4.2.10). Catalysed by phosphoglucosamine mutase: glmM (ROP_62320).
3) alpha-D-Glucosamine 1-phosphate <=> N-Acetyl-alpha-D-glucosamine 1-phosphate. Acetyl-CoA + alpha-D-Glucosamine 1-phosphate <=> CoA + N-Acetyl-alpha-D-glucosamine 1-phosphate (R05332, EC 2.3.1.157). Catalysed by bifunctional UDP-N-acetylglucosamine pyrophosphorylase / glucosamine-1-phosphate N-acetyltransferase: glmU (ROP_57890).
4) N-Acetyl-alpha-D-glucosamine 1-phosphate <=> UDP-N-acetyl-alpha-D-glucosamine. UTP + N-Acetyl-alpha-D-glucosamine 1-phosphate <=> Diphosphate + UDP-N-acetyl-alpha-D-glucosamine (R00416, EC 2.7.7.23). Catalysed by bifunctional UDP-N-acetylglucosamine pyrophosphorylase / glucosamine-1-phosphate N-acetyltransferase: glmU.
5) UDP-N-acetyl-alpha-D-glucosamine <=> UDP-N-acetyl-3-(1-carboxyvinyl)-D-glucosamine. Phosphoenolpyruvate + UDP-N-acetyl-alpha-D-glucosamine <=> UDP-N-acetyl-3-(1-carboxyvinyl)-D-glucosamine + Orthophosphate (R00660, EC 2.5.1.7). Catalysed by UDP-N-acetylglucosamine 1-carboxyvinyltransferase: murA (ROP_11780).
6) UDP-N-acetyl-3-(1-carboxyvinyl)-D-glucosamine <=> UDP-N-acetylmuramate. UDP-N-acetylmuramate + NAD+ <=> UDP-N-acetyl-3-(1-carboxyvinyl)-D-glucosamine + NADH + H+ (R03191, EC 1.3.1.98). Catalysed by UDP-N-acetylmuramate dehydrogenase: murB (ROP_17580). Alternatively: UDP-N-acetylmuramate + NADP+ <=> UDP-N-acetyl-3-(1-carboxyvinyl)-D-glucosamine + NADPH + H+ (R03192, EC 1.3.1.98). Catalysed by UDP-N-acetylmuramate dehydrogenase: murB.

Glyoxylate cycle (module M00012, complete in this genome):
1) Acetyl-CoA + Oxaloacetate <=> Citrate. Reaction R00351 (prpC, ROP_50540, gltA), as in step 1 of module M00009.
2) Citrate <=> cis-Aconitate. Reaction R01325 (acn, ROP_21110), as in step 2 of module M00009.
3) cis-Aconitate <=> Isocitrate. Reaction R01900 (acn, ROP_21110), as in step 2 of module M00009.
4) Isocitrate <=> Glyoxylate. Isocitrate <=> Succinate + Glyoxylate (R00479, EC 4.1.3.1). Catalysed by isocitrate/methylisocitrate lyase: aceA.
5) Acetyl-CoA + Glyoxylate <=> (S)-Malate. (S)-Malate + CoA <=> Acetyl-CoA + H2O + Glyoxylate (R00472, EC 2.3.3.9). Catalysed by malate synthase: glcB (ROP_06340), glcB (ROP_22910).
6) (S)-Malate <=> Oxaloacetate. Reaction R00342 (mdh), as in step 10 of module M00009.

Threonine biosynthesis, aspartate => homoserine => threonine (module M00018, complete in this genome):
1) L-Aspartate <=> 4-Phospho-L-aspartate. Reaction R00480 (ask), as in step 1 of module M00016.
2) 4-Phospho-L-aspartate <=> L-Aspartate 4-semialdehyde. Reaction R02291 (asd), as in step 2 of module M00016.
3) L-Aspartate 4-semialdehyde <=> L-Homoserine. L-Homoserine + NAD+ <=> L-Aspartate 4-semialdehyde + NADH + H+ (R01773, EC 1.1.1.3). Catalysed by homoserine dehydrogenase: hom (ROP_11980). Alternatively: L-Homoserine + NADP+ <=> L-Aspartate 4-semialdehyde + NADPH + H+ (R01775, EC 1.1.1.3). Catalysed by homoserine dehydrogenase: hom.
4) L-Homoserine <=> O-Phospho-L-homoserine. ATP + L-Homoserine <=> ADP + O-Phospho-L-homoserine (R01771, EC 2.7.1.39). Catalysed by homoserine kinase: thrB (ROP_11960).
5) O-Phospho-L-homoserine <=> L-Threonine. O-Phospho-L-homoserine + H2O <=> L-Threonine + Orthophosphate (R01466, EC 4.2.3.1). Catalysed by threonine synthase: thrC (ROP_11970).

Lycopene biosynthesis, geranylgeranyl-PP => lycopene (module M00097, complete in this genome):
1) Geranylgeranyl diphosphate <=> Prephytoene diphosphate. 2 Geranylgeranyl diphosphate <=> Diphosphate + Prephytoene diphosphate (R02065, EC 2.5.1.32). Catalysed by 15-cis-phytoene synthase: crtB (ROP_08370).
2) Prephytoene diphosphate <=> 15-cis-Phytoene. Prephytoene diphosphate <=> Diphosphate + 15-cis-Phytoene (R04218, EC 2.5.1.32). Catalysed by 15-cis-phytoene synthase: crtB.
3) 15-cis-Phytoene <=> 15,9'-dicis-Phytofluene. Reaction R09653. No gene is listed for this step.
4) 15,9'-dicis-Phytofluene <=> 9,15,9'-tricis-zeta-Carotene. Reaction R09654. No gene is listed for this step.
5) 9,15,9'-tricis-zeta-Carotene <=> 9,9'-dicis-zeta-Carotene. Reaction R09655. No gene is listed for this step.
6) 9,9'-dicis-zeta-Carotene <=> 7,9,9'-tricis-Neurosporene. Reaction R09656. No gene is listed for this step.
7) 7,9,9'-tricis-Neurosporene <=> 7,9,7',9'-tetracis-Lycopene. Reaction R09658. No gene is listed for this step.
8) 7,9,7',9'-tetracis-Lycopene <=> Lycopene. Reaction R07512. No gene is listed for this step.
9) From the product of step 2: 15-cis-Phytoene <=> all-trans-Phytofluene. 15-cis-Phytoene + Acceptor <=> all-trans-Phytofluene + Reduced acceptor (R09692, EC 1.3.99.28, 1.3.99.29, 1.3.99.31). Catalysed by phytoene desaturase: crtI (ROP_08350).
10) all-trans-Phytofluene <=> all-trans-zeta-Carotene. all-trans-Phytofluene + Acceptor <=> all-trans-zeta-Carotene + Reduced acceptor (R04787, EC 1.3.99.28, 1.3.99.29, 1.3.99.31). Catalysed by phytoene desaturase: crtI.
11) all-trans-zeta-Carotene <=> all-trans-Neurosporene. all-trans-zeta-Carotene + Reduced acceptor + Oxygen <=> all-trans-Neurosporene + 2 H2O + Acceptor (R04798, EC 1.3.99.26, 1.3.99.28, 1.3.99.31). Catalysed by phytoene desaturase: crtI.
12) all-trans-Neurosporene <=> Lycopene. all-trans-Neurosporene + Reduced acceptor + Oxygen <=> Lycopene + Acceptor + 2 H2O (R04800, EC 1.3.99.26, 1.3.99.31). Catalysed by phytoene desaturase: crtI.

Purine degradation, xanthine => urea (module M00546, complete in this genome):
1) Xanthine <=> Urate. Xanthine + NAD+ + H2O <=> Urate + NADH + H+ (R02103, EC 1.17.1.4). Catalysed by xanthine dehydrogenase YagR molybdenum-binding subunit: ROP_02520; xanthine dehydrogenase YagS FAD-binding subunit: ROP_02510; xanthine dehydrogenase YagT iron-sulfur-binding subunit: ROP_02500.
2) Urate <=> 5-Hydroxyisourate. Urate + Oxygen + H2O <=> 5-Hydroxyisourate + Hydrogen peroxide (R02106, EC 1.7.3.3). Catalysed by urate oxidase: ROP_12690, ROP_44290.
3) 5-Hydroxyisourate <=> 5-Hydroxy-2-oxo-4-ureido-2,5-dihydro-1H-imidazole-5-carboxylate. 5-Hydroxyisourate + H2O <=> 5-Hydroxy-2-oxo-4-ureido-2,5-dihydro-1H-imidazole-5-carboxylate (R06601, EC 3.5.2.17). Catalysed by 5-hydroxyisourate hydrolase: ROP_12680, ROP_44300.
4) 5-Hydroxy-2-oxo-4-ureido-2,5-dihydro-1H-imidazole-5-carboxylate <=> (S)-Allantoin. 5-Hydroxy-2-oxo-4-ureido-2,5-dihydro-1H-imidazole-5-carboxylate <=> (S)-Allantoin + CO2 (R06604, EC 4.1.1.97). Catalysed by 2-oxo-4-hydroxy-4-carboxy-5-ureidoimidazoline decarboxylase: ROP_12670, ROP_44310.
5) (S)-Allantoin <=> Allantoate. (S)-Allantoin + H2O <=> Allantoate (R02425, EC 3.5.2.5). Catalysed by allantoinase: ROP_22950; allantoinase: ROP_44350.
6) Allantoate <=> Urea. Allantoate + H2O <=> (S)-Ureidoglycolate + Urea (R02422, EC 3.5.3.4). Catalysed by allantoicase: ROP_22970, ROP_44360.

Adenine ribonucleotide degradation, AMP => Urate (module M00958, complete in this genome):
1) AMP <=> IMP. Reaction R00181. No gene is listed for this step.
2) IMP <=> Inosine. IMP + H2O <=> Inosine + Orthophosphate (R01126, EC 3.1.3.5). Catalysed by 5'-nucleotidase: nagD (ROP_19480).
3) From the substrate of step 1: AMP <=> Adenosine. AMP + H2O <=> Adenosine + Orthophosphate (R00183, EC 3.1.3.5). Catalysed by 5'-nucleotidase: nagD.
4) Adenosine <=> Inosine. Adenosine + H2O <=> Inosine + Ammonia (R01560, EC 3.5.4.4). Catalysed by adenosine deaminase: add (ROP_63100); purine-nucleoside/S-methyl-5'-thioadenosine phosphorylase / adenosine deaminase: ROP_08120.
5) Inosine <=> Hypoxanthine. Inosine + Orthophosphate <=> Hypoxanthine + alpha-D-Ribose 1-phosphate (R01863, EC 2.4.2.1). Catalysed by purine-nucleoside phosphorylase: punA (ROP_63180); purine-nucleoside/S-methyl-5'-thioadenosine phosphorylase / adenosine deaminase: ROP_08120.
6) Hypoxanthine <=> Xanthine. Hypoxanthine + NAD+ + H2O <=> Xanthine + NADH + H+ (R01768, EC 1.17.1.4). Catalysed by xanthine dehydrogenase YagR molybdenum-binding subunit: ROP_02520; xanthine dehydrogenase YagS FAD-binding subunit: ROP_02510; xanthine dehydrogenase YagT iron-sulfur-binding subunit: ROP_02500.
7) Xanthine <=> Urate. Reaction R02103 (ROP_02520, ROP_02510, ROP_02500), as in step 1 of module M00546.

Ornithine-ammonia cycle (module M00978, complete in this genome):
1) Ammonia <=> L-Glutamine. ATP + L-Glutamate + Ammonia <=> ADP + Orthophosphate + L-Glutamine (R00253, EC 6.3.1.2). Catalysed by glutamine synthetase: glnA (ROP_08840), glnA (ROP_08930), ROP_14190, ROP_25430, ROP_30240, glnN (ROP_36750).
2) L-Glutamine <=> Carbamoyl phosphate. 2 ATP + L-Glutamine + HCO3- + H2O <=> 2 ADP + Orthophosphate + L-Glutamate + Carbamoyl phosphate (R00575, EC 6.3.5.5). Catalysed by carbamoyl-phosphate synthase large subunit: carB (ROP_69330); carbamoyl-phosphate synthase small subunit: carA (ROP_69320).
3) Carbamoyl phosphate <=> L-Citrulline. Carbamoyl phosphate + L-Ornithine <=> Orthophosphate + L-Citrulline (R01398, EC 2.1.3.3). Catalysed by ornithine carbamoyltransferase: argF (ROP_06830).
4) L-Citrulline <=> N-(L-Arginino)succinate. ATP + L-Citrulline + L-Aspartate <=> AMP + Diphosphate + N-(L-Arginino)succinate (R01954, EC 6.3.4.5). Catalysed by argininosuccinate synthase: argG (ROP_06810).
5) N-(L-Arginino)succinate <=> L-Arginine. N-(L-Arginino)succinate <=> Fumarate + L-Arginine (R01086, EC 4.3.2.1). Catalysed by argininosuccinate lyase: argH (ROP_06800).
6) L-Arginine <=> CO2 + Ammonia. L-Arginine + 2 H2O <=> L-Ornithine + CO2 + 2 Ammonia (R13308, EC 3.5.3.27). Catalysed by arginine dihydrolase: ROP_62280.

Mycolic acid biosynthesis, meromycolic acid + alpha-carboxyacyl-CoA + trehalose => TMM => TDM/mAGP/GMM (module M00887, complete in this genome):
1) Very-long-chain acyl-CoA <=> Very-long-chain alpha-carboxyacyl-CoA. ATP + Very-long-chain acyl-CoA + HCO3- <=> ADP + Orthophosphate + Very-long-chain alpha-carboxyacyl-CoA (R13256, EC 6.4.1.-). Catalysed by acetyl-CoA/propionyl-CoA/long-chain acyl-CoA carboxylase, biotin carboxylase, biotin carboxyl carrier protein: accA; long-chain acyl-CoA carboxylase carboxyl transferase subunit: accD (ROP_39440); propionyl-CoA/long-chain acyl-CoA carboxylase carboxyl transferase subunit: pccB (ROP_35640), pccB (ROP_63560); acyl-CoA carboxylase epsilon subunit: ROP_63550.
2) New starting compound: Meromycolic acid <=> Meromycoloyl-[acp Pks13]. ATP + Meromycolic acid + Acyl-carrier protein <=> AMP + Diphosphate + Meromycoloyl-[acp Pks13] (R13274, EC 6.2.1.-). Catalysed by fatty acyl-AMP ligase FadD32: fadD32 (ROP_39420).
3) Meromycoloyl-[acp Pks13] + Very-long-chain alpha-carboxyacyl-CoA + alpha,alpha-Trehalose <=> Trehalose mycolic-beta-ketoester. Meromycoloyl-[acp] + Very-long-chain alpha-carboxyacyl-CoA + alpha,alpha-Trehalose <=> Trehalose mycolic-beta-ketoester + CoA + CO2 + Acyl-carrier protein (R13275). Catalysed by polyketide synthase 13: pks13 (ROP_39430).
4) Trehalose mycolic-beta-ketoester <=> Trehalose monomycolate. Trehalose monomycolate + NADP+ <=> Trehalose mycolic-beta-ketoester + NADPH + H+ (R13276). Catalysed by mycolic acid reductase: ROP_11270.
5) Trehalose monomycolate <=> Trehalose dimycolate. 2 Trehalose monomycolate <=> alpha,alpha-Trehalose + Trehalose dimycolate (R13277, EC 2.3.1.122). Catalysed by diacylglycerol O-acyltransferase / trehalose O-mycolyltransferase / mycolyltransferase Ag85: ROP_18610, ROP_19200, ROP_39360, ROP_39370, ROP_50250, ROP_50670, ROP_52670, ROP_55870.
6) From the product of step 4: Trehalose monomycolate <=> mAGP. Trehalose monomycolate + AGP <=> alpha,alpha-Trehalose + mAGP (R13278, EC 2.3.1.-). Catalysed by diacylglycerol O-acyltransferase / trehalose O-mycolyltransferase / mycolyltransferase Ag85: ROP_18610, ROP_19200, ROP_39360, ROP_39370, ROP_50250, ROP_50670, ROP_52670, ROP_55870.
7) From the product of step 4: Trehalose monomycolate + D-Glucose <=> Glucose monomycolate. Trehalose monomycolate + D-Glucose <=> alpha,alpha-Trehalose + Glucose monomycolate (R13280, EC 2.3.1.-). Catalysed by diacylglycerol O-acyltransferase / trehalose O-mycolyltransferase / mycolyltransferase Ag85: ROP_18610, ROP_19200, ROP_39360, ROP_39370, ROP_50250, ROP_50670, ROP_52670, ROP_55870.

Ornithine biosynthesis, glutamate => ornithine (module M00028, complete in this genome):
1) L-Glutamate <=> N-Acetyl-L-glutamate. Acetyl-CoA + L-Glutamate <=> CoA + N-Acetyl-L-glutamate (R00259, EC 2.3.1.1). Catalysed by amino-acid N-acetyltransferase: ROP_67390; glutamate N-acetyltransferase / amino-acid N-acetyltransferase: argJ (ROP_06860); N-acetylglutamate synthase: ROP_18930.
2) N-Acetyl-L-glutamate <=> N-Acetyl-L-glutamate 5-phosphate. ATP + N-Acetyl-L-glutamate <=> ADP + N-Acetyl-L-glutamate 5-phosphate (R02649, EC 2.7.2.8). Catalysed by acetylglutamate kinase: argB (ROP_06850).
3) N-Acetyl-L-glutamate 5-phosphate <=> N-Acetyl-L-glutamate 5-semialdehyde. N-Acetyl-L-glutamate 5-semialdehyde + Orthophosphate + NADP+ <=> N-Acetyl-L-glutamate 5-phosphate + NADPH + H+ (R03443, EC 1.2.1.38). Catalysed by N-acetyl-gamma-glutamyl-phosphate reductase: argC (ROP_06870).
4) N-Acetyl-L-glutamate 5-semialdehyde <=> N-Acetylornithine. N-Acetylornithine + 2-Oxoglutarate <=> N-Acetyl-L-glutamate 5-semialdehyde + L-Glutamate (R02283, EC 2.6.1.11). Catalysed by acetylornithine/N-succinyldiaminopimelate aminotransferase: argD.
5) N-Acetylornithine <=> L-Ornithine. N-Acetylornithine + L-Glutamate <=> L-Ornithine + N-Acetyl-L-glutamate (R02282, EC 2.3.1.35). Catalysed by glutamate N-acetyltransferase / amino-acid N-acetyltransferase: argJ.

Guanine ribonucleotide biosynthesis, IMP => GDP,GTP (module M00050, complete in this genome):
1) IMP <=> Xanthosine 5'-phosphate. IMP + NAD+ + H2O <=> Xanthosine 5'-phosphate + NADH + H+ (R01130, EC 1.1.1.205). Catalysed by IMP dehydrogenase: guaB (ROP_62590), ROP_62600.
2) Xanthosine 5'-phosphate <=> GMP. ATP + Xanthosine 5'-phosphate + Ammonia <=> AMP + Diphosphate + GMP (R01230, EC 6.3.5.2). Catalysed by GMP synthase (glutamine-hydrolysing): guaA (ROP_62620). Alternatively: ATP + Xanthosine 5'-phosphate + L-Glutamine + H2O <=> AMP + Diphosphate + GMP + L-Glutamate (R01231, EC 6.3.5.2). Catalysed by GMP synthase (glutamine-hydrolysing): guaA.
3) GMP <=> GDP. ATP + GMP <=> ADP + GDP (R00332, EC 2.7.4.8). Catalysed by guanylate kinase: gmk (ROP_69360).
4) GDP <=> GTP. ATP + GDP <=> ADP + GTP (R00330, EC 2.7.4.6). Catalysed by nucleoside-diphosphate kinase: ndk.

Pyrimidine ribonucleotide biosynthesis, UMP => UDP/UTP,CDP/CTP (module M00052, complete in this genome):
1) UMP <=> UDP. ATP + UMP <=> ADP + UDP (R00158, EC 2.7.4.22). Catalysed by uridylate kinase: pyrH (ROP_66140).
2) UDP <=> UTP. ATP + UDP <=> ADP + UTP (R00156, EC 2.7.4.6). Catalysed by nucleoside-diphosphate kinase: ndk.
3) UTP <=> CTP. ATP + UTP + Ammonia <=> ADP + Orthophosphate + CTP (R00571, EC 6.3.4.2). Catalysed by CTP synthase: pyrG (ROP_06640). Alternatively: ATP + UTP + L-Glutamine + H2O <=> ADP + Orthophosphate + CTP + L-Glutamate (R00573, EC 6.3.4.2). Catalysed by CTP synthase: pyrG.
4) CTP <=> CDP. ATP + CDP <=> ADP + CTP (R00570, EC 2.7.4.6). Catalysed by nucleoside-diphosphate kinase: ndk.

Ectoine biosynthesis, aspartate => ectoine (module M00033, complete in this genome):
1) L-Aspartate <=> 4-Phospho-L-aspartate. Reaction R00480 (ask), as in step 1 of module M00016.
2) 4-Phospho-L-aspartate <=> L-Aspartate 4-semialdehyde. Reaction R02291 (asd), as in step 2 of module M00016.
